Estrogen metabolism in Homo sapiens
Subsystem of blankName (saracardoso/Metabolic_Models), a genome-scale metabolic model of Homo sapiens. It holds 62 reactions and 71 genes.

- 2 H+ + O2 + testosterone → 19-hydroxytestosterone + H2O in the cytosol. MAR02029 (EC 1.14.14.1), encoded by CYP3A43 or CYP2D6 or CYP3A5 or CYP2C18 or CYP2E1 or CYP2J2 or CYP19A1 or CYP1B1 or CYP2C9 or CYP2C8 or CYP1A1 or CYP1A2 or CYP4B1 or CYP2U1 or CYP3A4 or CYP3A7 or CYP2C19 or CYP2S1 or CYP4F11 or CYP4Z1 or CYP4F12 or CYP4X1 or CYP4F8 or CYP2B6 or CYP2F1 or CYP2A13 or CYP2A7 or CYP2A6 or CYP3A7-CYP3A51P.
- 19-hydroxytestosterone + 2 H+ + O2 → 19-oxo-testosterone + 2 H2O in the cytosol. MAR02030 (EC 1.14.14.1), encoded by CYP3A43 or CYP2D6 or CYP3A5 or CYP2C18 or CYP2E1 or CYP2J2 or CYP19A1 or CYP1B1 or CYP2C9 or CYP2C8 or CYP1A1 or CYP1A2 or CYP4B1 or CYP2U1 or CYP3A4 or CYP3A7 or CYP2C19 or CYP2S1 or CYP4F11 or CYP4Z1 or CYP4F12 or CYP4X1 or CYP4F8 or CYP2B6 or CYP2F1 or CYP2A13 or CYP2A7 or CYP2A6 or CYP3A7-CYP3A51P. Closed in the default model.
- 19-oxo-testosterone + NADPH + O2 → estradiol-17beta + formate + H2O + NADP+ in the cytosol. MAR02031 (EC 1.14.14.1), encoded by CYP3A43 or CYP2D6 or CYP3A5 or CYP2C18 or CYP2E1 or CYP2J2 or CYP19A1 or CYP1B1 or CYP2C9 or CYP2C8 or CYP1A1 or CYP1A2 or CYP4B1 or CYP2U1 or CYP3A4 or CYP3A7 or CYP2C19 or CYP2S1 or CYP4F11 or CYP4Z1 or CYP4F12 or CYP4X1 or CYP4F8 or CYP2B6 or CYP2F1 or CYP2A13 or CYP2A7 or CYP2A6 or CYP3A7-CYP3A51P. MetaNetX MNXR135211. Closed in the default model.
- estradiol-17beta + H+ + NADPH + O2 → 2-hydroxyestradiol-17beta + H2O + NADP+ in the cytosol. MAR02042 (EC 1.14.14.1), encoded by CYP3A43 or CYP2D6 or CYP3A5 or CYP2C18 or CYP2E1 or CYP2J2 or CYP19A1 or CYP1B1 or CYP2C9 or CYP2C8 or CYP1A1 or CYP1A2 or CYP4B1 or CYP2U1 or CYP3A4 or CYP3A7 or CYP2C19 or CYP2S1 or CYP4F11 or CYP4Z1 or CYP4F12 or CYP4X1 or CYP4F8 or CYP2B6 or CYP2F1 or CYP2A13 or CYP2A7 or CYP2A6. PMID 9380738. KEGG R03090; MetaNetX MNXR103767.
- 2-hydroxy-3-methoxy-17beta-estradiol + H+ + SAH ⇌ 2-hydroxyestradiol-17beta + SAM in the cytosol. MAR02044 (EC 2.1.1.6), encoded by COMT or LRRC51 or TOMT. PMID 9380738, 11559542, 9380738, 11559542, 11559542, 9380738, 9380738, 11559542. KEGG R04764; MetaNetX MNXR103524.
- 2-hydroxyestradiol-17beta + SAM ⇌ 2-methoxyestradiol-17beta + H+ + SAH in the cytosol. MAR02045 (EC 2.1.1.6), encoded by COMT or LRRC51 or TOMT. PMID 11559542. KEGG R04764; MetaNetX MNXR103664.
- 17beta-estradiol-2,3-semiquinone + 2 H2O ⇌ 2-hydroxyestradiol-17beta + H+ + H2O2 in the cytosol. MAR02099 (EC 1.11.1.7, 1.11.1.8, 1.11.2.2), encoded by MPO or TPO or PRDX6 or EPX or LPO.
- estradiol-17beta + H+ + NADPH + O2 → 4-hydroxy-17beta-estradiol + H2O + NADP+ in the cytosol. MAR02046 (EC 1.14.13.67), encoded by CYP3A4. PMID 1449532, 9380738, 9380738, 1449532, 1449532, 9380738, 9380738, 1449532. MetaNetX MNXR102261. Closed in the default model.
- 4-hydroxy-17beta-estradiol + SAM ⇌ 4-methoxy-17beta-estradiol + H+ + SAH in the cytosol. MAR02048 (EC 2.1.1.6), encoded by COMT or LRRC51 or TOMT. PMID 9380738, 11559542, 11559542, 11559542, 11559542, 9380738, 9380738, 9380738. MetaNetX MNXR103525.
- 17beta-estradiol-3,4-semiquinone + 2 H2O ⇌ 4-hydroxy-17beta-estradiol + H2O2 in the cytosol. MAR02088 (EC 1.11.1.7, 1.11.1.8, 1.11.2.2), encoded by MPO or TPO or PRDX6 or EPX or LPO.
- 4-androstene-3,17-dione + 2 H+ + O2 → 19-hydroxyandrostenedione + H2O in the cytosol. MAR02032 (EC 1.14.14.1), encoded by CYP3A43 or CYP2D6 or CYP3A5 or CYP2C18 or CYP2E1 or CYP2J2 or CYP19A1 or CYP1B1 or CYP2C9 or CYP2C8 or CYP1A1 or CYP1A2 or CYP4B1 or CYP2U1 or CYP3A4 or CYP3A7 or CYP2C19 or CYP2S1 or CYP4F11 or CYP4Z1 or CYP4F12 or CYP4X1 or CYP4F8 or CYP2B6 or CYP2F1 or CYP2A13 or CYP2A7 or CYP2A6 or CYP3A7-CYP3A51P. KEGG R04759. Closed in the default model.
- 19-hydroxyandrostenedione + 2 H+ + O2 → 19-oxoandrostenedione + 2 H2O in the cytosol. MAR02033 (EC 1.14.14.1), encoded by CYP3A43 or CYP2D6 or CYP3A5 or CYP2C18 or CYP2E1 or CYP2J2 or CYP19A1 or CYP1B1 or CYP2C9 or CYP2C8 or CYP1A1 or CYP1A2 or CYP4B1 or CYP2U1 or CYP3A4 or CYP3A7 or CYP2C19 or CYP2S1 or CYP4F11 or CYP4Z1 or CYP4F12 or CYP4X1 or CYP4F8 or CYP2B6 or CYP2F1 or CYP2A13 or CYP2A7 or CYP2A6 or CYP3A7-CYP3A51P. Closed in the default model.
- 19-oxoandrostenedione + NADPH + O2 → estrone + formate + H2O + NADP+ in the cytosol. MAR02034 (EC 1.14.14.1), encoded by CYP3A43 or CYP2D6 or CYP3A5 or CYP2C18 or CYP2E1 or CYP2J2 or CYP19A1 or CYP1B1 or CYP2C9 or CYP2C8 or CYP1A1 or CYP1A2 or CYP4B1 or CYP2U1 or CYP3A4 or CYP3A7 or CYP2C19 or CYP2S1 or CYP4F11 or CYP4Z1 or CYP4F12 or CYP4X1 or CYP4F8 or CYP2B6 or CYP2F1 or CYP2A13 or CYP2A7 or CYP2A6 or CYP3A7-CYP3A51P. KEGG R02351; MetaNetX MNXR134312. Closed in the default model.
- estrone + H+ + NADPH → estradiol-17beta + NADP+ in the cytosol. MAR02036 (EC 1.1.1.62), encoded by HSD17B6 or HSD17B2 or HSD17B1 or HSD17B7 or HSD17B12 or HSD17B11 or HSD17B8. PMID 19027824. KEGG R02353; MetaNetX MNXR100715. Closed in the default model.
- estrone + PAPS → estrone 3-sulfate + H+ + PAP in the cytosol. MAR02037 (EC 2.8.2.4), encoded by SULT1E1 or SULT1A1 or SULT1A3. KEGG R02350; MetaNetX MNXR107457. Closed in the default model.
- estrone 3-sulfate + H2O → estrone + H+ + sulfate in the cytosol. MAR02038 (EC 3.1.6.1, 3.1.6.2), encoded by ARSD or STS or ARSL. Rhea 31056, 31055; KEGG R03980; MetaNetX MNXR108566.
- estrone + H+ + NADPH + O2 → 4-hydroxyestrone + H2O + NADP+ in the cytosol. MAR02049 (EC 1.14.13.67), encoded by CYP3A4. PMID 9380738, 1449532, 9380738, 9380738, 9380738, 1449532, 1449532, 1449532. MetaNetX MNXR103522.
- 4-hydroxyestrone + SAM ⇌ 4-methoxyestrone + H+ + SAH in the cytosol. MAR02052 (EC 2.1.1.6), encoded by COMT or LRRC51 or TOMT. PMID 9380738, 11559542, 11559542, 11559542, 9380738, 11559542, 9380738, 9380738. MetaNetX MNXR103526.
- 4-hydroxyestrone + H+ + H2O2 ⇌ estrone-3,4-semiquinone + 2 H2O in the cytosol. MAR02076 (EC 1.11.1.7, 1.11.1.8, 1.11.2.2), encoded by MPO or TPO or PRDX6 or EPX or LPO.
- estrone-3,4-semiquinone + O2 → estrone-3,4-quinone + H+ + O2- in the cytosol. MAR02079, no gene assigned. PMID 9380738, 9380738, 9380738. MetaNetX MNXR103533.
- 4-hydroxyestrone-2-S-glutathione ⇌ estrone-3,4-quinone + GSH in the cytosol. MAR02083 (EC 2.5.1.18), encoded by MGST1 or GSTO2 or GSTP1 or MGST2 or GSTT2 or GSTZ1 or GSTT2B or GSTM1 or GSTM5 or GSTM3 or MGST3 or GSTO1 or HPGDS or GSTM4 or GSTA4 or GSTA3 or GSTA5 or GSTK1 or GSTM2 or GSTA1 or GSTA2. PMID 9380738, 12119004, 12119004, 12119004, 9380738, 12119004, 9380738, 9380738. MetaNetX MNXR103550.
- 2-hydroxyestrone-1-S-glutathione ⇌ estrone-2,3-quinone + GSH in the cytosol. MAR02068 (EC 2.5.1.18), encoded by MGST1 or GSTO2 or GSTP1 or MGST2 or GSTT2 or GSTZ1 or GSTT2B or GSTM1 or GSTM5 or GSTM3 or MGST3 or GSTO1 or HPGDS or GSTM4 or GSTA4 or GSTA3 or GSTA5 or GSTK1 or GSTM2 or GSTA1 or GSTA2. PMID 9380738, 12119004, 12119004, 12119004, 12119004, 9380738, 9380738, 9380738. MetaNetX MNXR103548.
- 2-hydroxyestrone-4-S-glutathione ⇌ estrone-2,3-quinone + GSH in the cytosol. MAR02072 (EC 2.5.1.18), encoded by MGST1 or GSTO2 or GSTP1 or MGST2 or GSTT2 or GSTZ1 or GSTT2B or GSTM1 or GSTM5 or GSTM3 or MGST3 or GSTO1 or HPGDS or GSTM4 or GSTA4 or GSTA3 or GSTA5 or GSTK1 or GSTM2 or GSTA1 or GSTA2. PMID 9380738. MetaNetX MNXR103651.
- 17beta-estradiol-3,4-quinone + GSH ⇌ 4-hydroxy-17beta-estradiol-2-S-glutathione in the cytosol. MAR02095 (EC 2.5.1.18), encoded by MGST1 or GSTO2 or GSTP1 or MGST2 or GSTT2 or GSTZ1 or GSTT2B or GSTM1 or GSTM5 or GSTM3 or MGST3 or GSTO1 or HPGDS or GSTM4 or GSTA4 or GSTA3 or GSTA5 or GSTK1 or GSTM2 or GSTA1 or GSTA2. PMID 12119004, 9380738, 9380738, 12119004, 9380738, 12119004, 9380738, 12119004. MetaNetX MNXR103549.
- 17beta-estradiol-2,3-quinone + GSH ⇌ 2-hydroxy-17beta-estradiol-4-S-glutathione in the cytosol. MAR02106 (EC 2.5.1.18), encoded by MGST1 or GSTO2 or GSTP1 or MGST2 or GSTT2 or GSTZ1 or GSTT2B or GSTM1 or GSTM5 or GSTM3 or MGST3 or GSTO1 or HPGDS or GSTM4 or GSTA4 or GSTA3 or GSTA5 or GSTK1 or GSTM2 or GSTA1 or GSTA2. PMID 9705753. MetaNetX MNXR103529.
- 17beta-estradiol-2,3-quinone + GSH ⇌ 2-hydroxy-17beta-estradiol-1-S-glutathione in the cytosol. MAR02110 (EC 2.5.1.18), encoded by MGST1 or GSTO2 or GSTP1 or MGST2 or GSTT2 or GSTZ1 or GSTT2B or GSTM1 or GSTM5 or GSTM3 or MGST3 or GSTO1 or HPGDS or GSTM4 or GSTA4 or GSTA3 or GSTA5 or GSTK1 or GSTM2 or GSTA1 or GSTA2. PMID 9380738. MetaNetX MNXR103650.
- estrone + H+ + NADPH + O2 → 16alpha-hydroxyestrone + H2O + NADP+ in the cytosol. MAR02053 (EC 1.14.14.1), encoded by CYP3A43 or CYP2D6 or CYP3A5 or CYP2C18 or CYP2E1 or CYP2J2 or CYP19A1 or CYP1B1 or CYP2C9 or CYP2C8 or CYP1A1 or CYP1A2 or CYP4B1 or CYP2U1 or CYP3A4 or CYP3A7 or CYP2C19 or CYP2S1 or CYP4F11 or CYP4Z1 or CYP4F12 or CYP4X1 or CYP4F8 or CYP2B6 or CYP2F1 or CYP2A13 or CYP2A7 or CYP2A6. PMID 12038704, 10337002. KEGG R02356; MetaNetX MNXR103638. Closed in the default model.
- estrone + H+ + NADPH + O2 → 2-hydroxyestrone + H2O + NADP+ in the cytosol. MAR02055 (EC 1.14.13.67), encoded by CYP3A4. PMID 9380738, 1449532, 9380738, 1449532, 9380738, 1449532, 9380738, 1449532. KEGG R02355; MetaNetX MNXR103523.
- 2-hydroxyestrone + SAM ⇌ 2-methoxyestrone + H+ + SAH in the cytosol. MAR02058 (EC 2.1.1.6), encoded by COMT or LRRC51 or TOMT. PMID 11559542, 9380738, 11559542, 9380738, 9380738, 11559542, 11559542, 9380738. KEGG R04762; MetaNetX MNXR103527.
- 2-hydroxy-3-methoxyestrone + H+ + SAH ⇌ 2-hydroxyestrone + SAM in the cytosol. MAR02060 (EC 2.1.1.6), encoded by COMT or LRRC51 or TOMT. PMID 9380738, 9380738, 11559542, 11559542, 9380738, 9380738, 11559542, 11559542. MetaNetX MNXR103528.
- 2-hydroxyestrone + H+ + H2O2 ⇌ estrone-2,3-semiquinone + 2 H2O in the cytosol. MAR02061 (EC 1.11.1.7, 1.11.1.8, 1.11.2.2), encoded by MPO or TPO or PRDX6 or EPX or LPO.
- estrone-2,3-semiquinone + O2 → estrone-2,3-quinone + H+ + O2- in the cytosol. MAR02064, no gene assigned. PMID 9380738, 9380738, 9380738. MetaNetX MNXR103532.
- estradiol-17beta + H+ + NADPH + O2 → 2-hydroxyestradiol-17beta + H2O + NADP+ in the endoplasmic reticulum. MAR02043 (EC 1.14.14.1), encoded by CYP3A43 or CYP2D6 or CYP3A5 or CYP2C18 or CYP2E1 or CYP2J2 or CYP19A1 or CYP1B1 or CYP2C9 or CYP2C8 or CYP1A1 or CYP1A2 or CYP4B1 or CYP2U1 or CYP3A4 or CYP3A7 or CYP2C19 or CYP2S1 or CYP4F11 or CYP4Z1 or CYP4F12 or CYP4X1 or CYP4F8 or CYP2B6 or CYP2F1 or CYP2A13 or CYP2A7 or CYP2A6. PMID 9380738. KEGG R03090; MetaNetX MNXR103767.
- estradiol-17beta + H+ + NADPH + O2 → 4-hydroxy-17beta-estradiol + H2O + NADP+ in the endoplasmic reticulum. MAR02047 (EC 1.14.13.67), encoded by CYP3A4. PMID 1449532, 9380738, 9380738, 1449532, 1449532, 9380738, 9380738, 1449532. Closed in the default model.
- estrone + H+ + NADPH + O2 → 4-hydroxyestrone + H2O + NADP+ in the endoplasmic reticulum. MAR02051 (EC 1.14.13.67), encoded by CYP3A4. PMID 9380738, 1449532, 9380738, 9380738, 9380738, 1449532, 1449532, 1449532. MetaNetX MNXR103522.
- 4-hydroxyestrone + H+ + H2O2 ⇌ estrone-3,4-semiquinone + 2 H2O in the endoplasmic reticulum. MAR02078 (EC 1.11.1.7, 1.11.1.8, 1.11.2.2), encoded by MPO or TPO or PRDX6 or EPX or LPO.
- estrone + H+ + NADPH + O2 → 16alpha-hydroxyestrone + H2O + NADP+ in the endoplasmic reticulum. MAR02054 (EC 1.14.14.1), encoded by CYP3A43 or CYP2D6 or CYP3A5 or CYP2C18 or CYP2E1 or CYP2J2 or CYP19A1 or CYP1B1 or CYP2C9 or CYP2C8 or CYP1A1 or CYP1A2 or CYP4B1 or CYP2U1 or CYP3A4 or CYP3A7 or CYP2C19 or CYP2S1 or CYP4F11 or CYP4Z1 or CYP4F12 or CYP4X1 or CYP4F8 or CYP2B6 or CYP2F1 or CYP2A13 or CYP2A7 or CYP2A6. PMID 12038704, 10337002. KEGG R02356; MetaNetX MNXR103638.
- estrone + H+ + NADPH + O2 → 2-hydroxyestrone + H2O + NADP+ in the endoplasmic reticulum. MAR02057 (EC 1.14.13.67), encoded by CYP3A4. PMID 9380738, 1449532, 9380738, 1449532, 9380738, 1449532, 9380738, 1449532. KEGG R02355; MetaNetX MNXR103523.
- 2-hydroxyestrone + SAM ⇌ 2-methoxyestrone + H+ + SAH in the endoplasmic reticulum. MAR02059 (EC 2.1.1.6), encoded by COMT or LRRC51 or TOMT. PMID 11559542, 9380738, 11559542, 9380738, 9380738, 11559542, 11559542, 9380738. KEGG R04762; MetaNetX MNXR103527.
- 2-hydroxyestrone + H+ + H2O2 ⇌ estrone-2,3-semiquinone + 2 H2O in the endoplasmic reticulum. MAR02063 (EC 1.11.1.7, 1.11.1.8, 1.11.2.2), encoded by MPO or TPO or PRDX6 or EPX or LPO.
- 2-hydroxyestrone-1-S-glutathione ⇌ estrone-2,3-quinone + GSH in the mitochondria. MAR02069 (EC 2.5.1.18), encoded by MGST1 or GSTO2 or GSTP1 or MGST2 or GSTT2 or GSTZ1 or GSTT2B or GSTM1 or GSTM5 or GSTM3 or MGST3 or GSTO1 or HPGDS or GSTM4 or GSTA4 or GSTA3 or GSTA5 or GSTK1 or GSTM2 or GSTA1 or GSTA2. PMID 9380738, 12119004, 12119004, 12119004, 12119004, 9380738, 9380738, 9380738. MetaNetX MNXR103548.
- 2-hydroxyestrone-4-S-glutathione ⇌ estrone-2,3-quinone + GSH in the mitochondria. MAR02073 (EC 2.5.1.18), encoded by MGST1 or GSTO2 or GSTP1 or MGST2 or GSTT2 or GSTZ1 or GSTT2B or GSTM1 or GSTM5 or GSTM3 or MGST3 or GSTO1 or HPGDS or GSTM4 or GSTA4 or GSTA3 or GSTA5 or GSTK1 or GSTM2 or GSTA1 or GSTA2. PMID 9380738. MetaNetX MNXR103651.
- 4-hydroxyestrone-2-S-glutathione ⇌ estrone-3,4-quinone + GSH in the mitochondria. MAR02084 (EC 2.5.1.18), encoded by MGST1 or GSTO2 or GSTP1 or MGST2 or GSTT2 or GSTZ1 or GSTT2B or GSTM1 or GSTM5 or GSTM3 or MGST3 or GSTO1 or HPGDS or GSTM4 or GSTA4 or GSTA3 or GSTA5 or GSTK1 or GSTM2 or GSTA1 or GSTA2. PMID 9380738, 12119004, 12119004, 12119004, 9380738, 12119004, 9380738, 9380738. MetaNetX MNXR103550.
- 17beta-estradiol-3,4-quinone + GSH ⇌ 4-hydroxy-17beta-estradiol-2-S-glutathione in the mitochondria. MAR02096 (EC 2.5.1.18), encoded by MGST1 or GSTO2 or GSTP1 or MGST2 or GSTT2 or GSTZ1 or GSTT2B or GSTM1 or GSTM5 or GSTM3 or MGST3 or GSTO1 or HPGDS or GSTM4 or GSTA4 or GSTA3 or GSTA5 or GSTK1 or GSTM2 or GSTA1 or GSTA2. PMID 12119004, 9380738, 9380738, 12119004, 9380738, 12119004, 9380738, 12119004. MetaNetX MNXR103549.
- 17beta-estradiol-2,3-quinone + GSH ⇌ 2-hydroxy-17beta-estradiol-4-S-glutathione in the mitochondria. MAR02107 (EC 2.5.1.18), encoded by MGST1 or GSTO2 or GSTP1 or MGST2 or GSTT2 or GSTZ1 or GSTT2B or GSTM1 or GSTM5 or GSTM3 or MGST3 or GSTO1 or HPGDS or GSTM4 or GSTA4 or GSTA3 or GSTA5 or GSTK1 or GSTM2 or GSTA1 or GSTA2. PMID 9705753. MetaNetX MNXR103529.
- 17beta-estradiol-2,3-quinone + GSH ⇌ 2-hydroxy-17beta-estradiol-1-S-glutathione in the mitochondria. MAR02111 (EC 2.5.1.18), encoded by MGST1 or GSTO2 or GSTP1 or MGST2 or GSTT2 or GSTZ1 or GSTT2B or GSTM1 or GSTM5 or GSTM3 or MGST3 or GSTO1 or HPGDS or GSTM4 or GSTA4 or GSTA3 or GSTA5 or GSTK1 or GSTM2 or GSTA1 or GSTA2. PMID 9380738. MetaNetX MNXR103650.
- 2-hydroxyestrone-1-S-glutathione ⇌ estrone-2,3-quinone + GSH in the endoplasmic reticulum. MAR02070 (EC 2.5.1.18), encoded by MGST1 or GSTO2 or GSTP1 or MGST2 or GSTT2 or GSTZ1 or GSTT2B or GSTM1 or GSTM5 or GSTM3 or MGST3 or GSTO1 or HPGDS or GSTM4 or GSTA4 or GSTA3 or GSTA5 or GSTK1 or GSTM2 or GSTA1 or GSTA2. PMID 9380738, 12119004, 12119004, 12119004, 12119004, 9380738, 9380738, 9380738. MetaNetX MNXR103548.
- 2-hydroxyestrone-4-S-glutathione ⇌ estrone-2,3-quinone + GSH in the endoplasmic reticulum. MAR02074 (EC 2.5.1.18), encoded by MGST1 or GSTO2 or GSTP1 or MGST2 or GSTT2 or GSTZ1 or GSTT2B or GSTM1 or GSTM5 or GSTM3 or MGST3 or GSTO1 or HPGDS or GSTM4 or GSTA4 or GSTA3 or GSTA5 or GSTK1 or GSTM2 or GSTA1 or GSTA2. PMID 9380738. MetaNetX MNXR103651.
- 4-hydroxyestrone-2-S-glutathione ⇌ estrone-3,4-quinone + GSH in the endoplasmic reticulum. MAR02085 (EC 2.5.1.18), encoded by MGST1 or GSTO2 or GSTP1 or MGST2 or GSTT2 or GSTZ1 or GSTT2B or GSTM1 or GSTM5 or GSTM3 or MGST3 or GSTO1 or HPGDS or GSTM4 or GSTA4 or GSTA3 or GSTA5 or GSTK1 or GSTM2 or GSTA1 or GSTA2. PMID 9380738, 12119004, 12119004, 12119004, 9380738, 12119004, 9380738, 9380738. MetaNetX MNXR103550.
- 17beta-estradiol-3,4-quinone + GSH ⇌ 4-hydroxy-17beta-estradiol-2-S-glutathione in the endoplasmic reticulum. MAR02097 (EC 2.5.1.18), encoded by MGST1 or GSTO2 or GSTP1 or MGST2 or GSTT2 or GSTZ1 or GSTT2B or GSTM1 or GSTM5 or GSTM3 or MGST3 or GSTO1 or HPGDS or GSTM4 or GSTA4 or GSTA3 or GSTA5 or GSTK1 or GSTM2 or GSTA1 or GSTA2. PMID 12119004, 9380738, 9380738, 12119004, 9380738, 12119004, 9380738, 12119004. MetaNetX MNXR103549.
- 17beta-estradiol-2,3-quinone + GSH ⇌ 2-hydroxy-17beta-estradiol-4-S-glutathione in the endoplasmic reticulum. MAR02108 (EC 2.5.1.18), encoded by MGST1 or GSTO2 or GSTP1 or MGST2 or GSTT2 or GSTZ1 or GSTT2B or GSTM1 or GSTM5 or GSTM3 or MGST3 or GSTO1 or HPGDS or GSTM4 or GSTA4 or GSTA3 or GSTA5 or GSTK1 or GSTM2 or GSTA1 or GSTA2. PMID 9705753. MetaNetX MNXR103529.
- 17beta-estradiol-2,3-quinone + GSH ⇌ 2-hydroxy-17beta-estradiol-1-S-glutathione in the endoplasmic reticulum. MAR02112 (EC 2.5.1.18), encoded by MGST1 or GSTO2 or GSTP1 or MGST2 or GSTT2 or GSTZ1 or GSTT2B or GSTM1 or GSTM5 or GSTM3 or MGST3 or GSTO1 or HPGDS or GSTM4 or GSTA4 or GSTA3 or GSTA5 or GSTK1 or GSTM2 or GSTA1 or GSTA2. PMID 9380738. MetaNetX MNXR103650.
- 2-hydroxyestrone-1-S-glutathione ⇌ estrone-2,3-quinone + GSH in the peroxisome. MAR02071 (EC 2.5.1.18), encoded by MGST1 or GSTO2 or GSTP1 or MGST2 or GSTT2 or GSTZ1 or GSTT2B or GSTM1 or GSTM5 or GSTM3 or MGST3 or GSTO1 or HPGDS or GSTM4 or GSTA4 or GSTA3 or GSTA5 or GSTK1 or GSTM2 or GSTA1 or GSTA2. PMID 9380738, 12119004, 12119004, 12119004, 12119004, 9380738, 9380738, 9380738. MetaNetX MNXR103548.
- 2-hydroxyestrone-4-S-glutathione ⇌ estrone-2,3-quinone + GSH in the peroxisome. MAR02075 (EC 2.5.1.18), encoded by MGST1 or GSTO2 or GSTP1 or MGST2 or GSTT2 or GSTZ1 or GSTT2B or GSTM1 or GSTM5 or GSTM3 or MGST3 or GSTO1 or HPGDS or GSTM4 or GSTA4 or GSTA3 or GSTA5 or GSTK1 or GSTM2 or GSTA1 or GSTA2. PMID 9380738. MetaNetX MNXR103651.
- 4-hydroxyestrone-2-S-glutathione ⇌ estrone-3,4-quinone + GSH in the peroxisome. MAR02086 (EC 2.5.1.18), encoded by MGST1 or GSTO2 or GSTP1 or MGST2 or GSTT2 or GSTZ1 or GSTT2B or GSTM1 or GSTM5 or GSTM3 or MGST3 or GSTO1 or HPGDS or GSTM4 or GSTA4 or GSTA3 or GSTA5 or GSTK1 or GSTM2 or GSTA1 or GSTA2. PMID 9380738, 12119004, 12119004, 12119004, 9380738, 12119004, 9380738, 9380738. MetaNetX MNXR103550.
- 17beta-estradiol-3,4-quinone + GSH ⇌ 4-hydroxy-17beta-estradiol-2-S-glutathione in the peroxisome. MAR02098 (EC 2.5.1.18), encoded by MGST1 or GSTO2 or GSTP1 or MGST2 or GSTT2 or GSTZ1 or GSTT2B or GSTM1 or GSTM5 or GSTM3 or MGST3 or GSTO1 or HPGDS or GSTM4 or GSTA4 or GSTA3 or GSTA5 or GSTK1 or GSTM2 or GSTA1 or GSTA2. PMID 12119004, 9380738, 9380738, 12119004, 9380738, 12119004, 9380738, 12119004. MetaNetX MNXR103549.
- 17beta-estradiol-2,3-quinone + GSH ⇌ 2-hydroxy-17beta-estradiol-4-S-glutathione in the peroxisome. MAR02109 (EC 2.5.1.18), encoded by MGST1 or GSTO2 or GSTP1 or MGST2 or GSTT2 or GSTZ1 or GSTT2B or GSTM1 or GSTM5 or GSTM3 or MGST3 or GSTO1 or HPGDS or GSTM4 or GSTA4 or GSTA3 or GSTA5 or GSTK1 or GSTM2 or GSTA1 or GSTA2. PMID 9705753. MetaNetX MNXR103529.
- 17beta-estradiol-2,3-quinone + GSH ⇌ 2-hydroxy-17beta-estradiol-1-S-glutathione in the peroxisome. MAR02113 (EC 2.5.1.18), encoded by MGST1 or GSTO2 or GSTP1 or MGST2 or GSTT2 or GSTZ1 or GSTT2B or GSTM1 or GSTM5 or GSTM3 or MGST3 or GSTO1 or HPGDS or GSTM4 or GSTA4 or GSTA3 or GSTA5 or GSTK1 or GSTM2 or GSTA1 or GSTA2. PMID 9380738. MetaNetX MNXR103650.
- 17beta-estradiol-3,4-semiquinone + 2 H2O ⇌ 4-hydroxy-17beta-estradiol + H2O2 in the lysosome. MAR02089 (EC 1.11.1.7, 1.11.1.8, 1.11.2.2), encoded by MPO or TPO or PRDX6 or EPX or LPO.
- 17beta-estradiol-3,4-semiquinone + O2 → 17beta-estradiol-3,4-quinone + O2- in the cytosol. MAR02091, no gene assigned. PMID 9380738, 9380738, 9380738. MetaNetX MNXR103535.
- 17beta-estradiol-2,3-semiquinone + 2 H2O ⇌ 2-hydroxyestradiol-17beta + H+ + H2O2 in the lysosome. MAR02100 (EC 1.11.1.7, 1.11.1.8, 1.11.2.2), encoded by MPO or TPO or PRDX6 or EPX or LPO.
- 17beta-estradiol-2,3-semiquinone + O2 → 17beta-estradiol-2,3-quinone + H+ + O2- in the cytosol. MAR02102, no gene assigned. PMID 9380738, 9380738, 9380738. MetaNetX MNXR103534.